Fatty acid desaturation (odd-chain) in Homo sapiens
Subsystem of ecModel_batch (SysBioChalmers/EnzymeConstrained_humanModels), a genome-scale metabolic model of Homo sapiens. It holds 6 reactions and 2 genes.

1. (arm) (arm_HMR_2288)
   H+ + heptadecanoyl-CoA + NADPH + O2 -> pmet_HMR_2288  (cytosol)
   Genes: SCD or SCD5

2. (No1) (HMR_2288No1)
   0.00079365 prot_O00767 [extracellular] + pmet_HMR_2288 [cytosol] -> (10Z)-heptadecenoyl-CoA [cytosol] + 2 H2O [cytosol] + NADP+ [cytosol]
   Genes: SCD

3. (No2) (HMR_2288No2)
   0.00079365 prot_Q86SK9 [extracellular] + pmet_HMR_2288 [cytosol] -> (10Z)-heptadecenoyl-CoA [cytosol] + 2 H2O [cytosol] + NADP+ [cytosol]
   Genes: SCD5

4. (arm) (arm_HMR_2289)
   H+ + heptadecanoyl-CoA + NADPH + O2 -> pmet_HMR_2289  (cytosol)
   Genes: SCD or SCD5

5. (No1) (HMR_2289No1)
   0.00079365 prot_O00767 [extracellular] + pmet_HMR_2289 [cytosol] -> 9-heptadecenoyl-CoA [cytosol] + 2 H2O [cytosol] + NADP+ [cytosol]
   Genes: SCD

6. (No2) (HMR_2289No2)
   0.00079365 prot_Q86SK9 [extracellular] + pmet_HMR_2289 [cytosol] -> 9-heptadecenoyl-CoA [cytosol] + 2 H2O [cytosol] + NADP+ [cytosol]
   Genes: SCD5